Coenzymes and prosthetic groups in an organism or community that the file does not name
Subsystem of P3_C10 (Mvgnu/glyclact), a genome-scale metabolic model of an organism or community that the file does not name. It holds 6 reactions and 6 genes.
The model file names no subsystems; reactions are grouped by the subsystem or pathway that their identifiers have in BiGG, VMH, KEGG or MetaCyc, so a group may be only a fragment of its pathway.

reaction | equation | compartment | EC | gene rule | PMID
AHMMPS_1: 4 amino 5 hydroxymethyl 2 methylpyrimidine synthetase | 5-amino-1-(5-phospho-D-ribosyl)imidazole + H2O -> 4-Amino-5-hydroxymethyl-2-methylpyrimidine + Glycolaldehyde + 0.5 O2 + Phosphate | cytosol | - | DEICAJGL_00282 | -
BTS_1: Biotin synthase | Dethiobiotin + 2 Sulfur -> Biotin + Hydrogen sulfide | cytosol | 2.8.1.6 | DEICAJGL_03814 | -
FCLT_2: Heme B synthesis reaction | Fe2+ + Protoporphyrin -> 2 H+ + Protoheme | cytosol | 4.99.1.1 | DEICAJGL_03018 | -
UPP3MT_2: Uroporphyrinogen methyltransferase | 2 S-Adenosyl-L-methionine + Uroporphyrinogen III -> 2 S-Adenosyl-L-homocysteine + 2 H+ + Dihydrosirohydrochlorin | cytosol | 2.1.1.107 | DEICAJGL_05656 | -
SHCHD2_1: Sirohydrochlorin dehydrogenase  NAD | NAD+ + Dihydrosirohydrochlorin -> H+ + NADH + Sirohydrochlorin | cytosol | 1.3.1.76 | DEICAJGL_05654 | -
SHCHF_2: Sirohydrochlorin ferrochetalase | Fe2+ + Sirohydrochlorin -> 2 H+ + Siroheme | cytosol | 4.99.1.4 | DEICAJGL_05655 | -

Genes: DEICAJGL_00282, DEICAJGL_03814, DEICAJGL_03018, DEICAJGL_05654, DEICAJGL_05655, DEICAJGL_05656